KBase model GCF_000022325.1: Pentose phosphate pathway
Organism: Caldicellulosiruptor bescii DSM 6725
10 reactions and 11 genes.
The model file names no subsystems; reactions are grouped by the subsystem or pathway that their identifiers have in BiGG, VMH, KEGG or MetaCyc, so a group may be only a fragment of its pathway.

- ATP + 2-keto-3-deoxygluconate ⇌ ADP + H+ + 2-Keto-3-deoxy-6-phosphogluconate in the cytosol. ATP:2-dehydro-3-deoxy-D-gluconate 6-phosphotransferase (EC 2.7.1.178, 2.7.1.45), encoded by ATHE_RS12010. KEGG R01541.
- 2-Keto-3-deoxy-6-phosphogluconate ⇌ Pyruvate + Glyceraldehyde3-phosphate in the cytosol. 2-dehydro-3-deoxy-D-gluconate-6-phosphate D-glyceraldehyde-3-phosphate-lyase (EC 4.1.2.-, 4.1.2.14), encoded by ATHE_RS12015. KEGG R05605.
- Glyceraldehyde3-phosphate + Sedoheptulose7-phosphate ⇌ D-fructose-6-phosphate + D-Erythrose4-phosphate in the cytosol. sedoheptulose-7-phosphate:D-glyceraldehyde-3-phosphate glyceronetransferase (EC 2.2.1.2), encoded by fsa. KEGG R08575.
- deoxyribose-5-phosphate ⇌ Acetaldehyde + Glyceraldehyde3-phosphate in the cytosol. 2-deoxy-D-ribose-5-phosphate acetaldehyde-lyase (D-glyceraldehyde-3-phosphate-forming) (EC 4.1.2.4), encoded by deoC. KEGG R01066.
- Glyceraldehyde3-phosphate + Sedoheptulose7-phosphate ⇌ ribose-5-phosphate + D-Xylulose5-phosphate in the cytosol. Sedoheptulose-7-phosphate:D-glyceraldehyde-3-phosphate glycolaldehyde transferase (EC 2.2.1.1), encoded by ATHE_RS11725 or ATHE_RS10345 or ATHE_RS10350. KEGG R01641.
- ribose-5-phosphate ⇌ D-Ribulose5-phosphate in the cytosol. D-ribose-5-phosphate aldose-ketose-isomerase (EC 5.3.1.6), encoded by rpiB. KEGG R01056.
- D-Ribulose5-phosphate ⇌ D-Xylulose5-phosphate in the cytosol. D-Ribulose-5-phosphate 3-epimerase (EC 5.1.3.1), encoded by rpe. KEGG R01529.
- ATP + ribose-5-phosphate ⇌ AMP + H+ + PRPP in the cytosol. ATP:D-ribose-5-phosphate diphosphotransferase (EC 2.7.6.1), encoded by ATHE_RS03165. KEGG R01049.
- Ribose 1-phosphate ⇌ ribose-5-phosphate in the cytosol. D-Ribose 1,5-phosphomutase (EC 5.4.2.2, 5.4.2.7), encoded by ATHE_RS08915. KEGG R01057.
- deoxyribose-1-phosphate ⇌ deoxyribose-5-phosphate in the cytosol. 2-Deoxy-D-ribose 1-phosphate 1,5-phosphomutase (EC 5.4.2.7), encoded by ATHE_RS08915. KEGG R02749.